One subsystem of 141 (SBRG/bigg_models), a genome-scale metabolic model of an organism or community that the file does not name: 26 reactions and 22 genes.

reaction | equation | compartment | EC | gene rule | PMID
Phosphoribosylaminoimidazole carboxylase (mutase rxn) | 5-amino-1-(5-phospho-D-ribosyl)imidazole-4-carboxylate <=> 5-phosphoribosyl-5-carboxyaminoimidazole | cytosol | 5.4.99.18 | ECOK1_0505 | -
Aspartate carbamoyltransferase | Carbamoyl phosphate + L-Aspartate => N-Carbamoyl-L-aspartate + Phosphate + H+ | cytosol | 2.1.3.2 | (ECOK1_4761 and ECOK1_4762) or ECOK1_4762 | -
Dihydroorotase | H2O + (S)-Dihydroorotate <=> N-Carbamoyl-L-aspartate + H+ | cytosol | 3.5.2.3 | ECOK1_1170 | -
CTP synthase (glutamine) | L-Glutamine + H2O + ATP + UTP => CTP + Phosphate + 2 H+ + L-Glutamate + ADP | cytosol | 6.3.4.2 | ECOK1_3154 | -
Dihydoorotic acid dehydrogenase (quinone8) | (S)-Dihydroorotate + Ubiquinone-8 => Ubiquinol-8 + Orotate | cytosol | - | ECOK1_1005 | -
Orotate phosphoribosyltransferase | Diphosphate + Orotidine 5'-phosphate <=> 5-Phospho-alpha-D-ribose 1-diphosphate + Orotate | cytosol | 2.4.2.10 | ECOK1_4083 | -
Glutamine phosphoribosyldiphosphate amidotransferase | L-Glutamine + H2O + 5-Phospho-alpha-D-ribose 1-diphosphate => Diphosphate + L-Glutamate + 5-Phospho-beta-D-ribosylamine | cytosol | 2.4.2.14 | ECOK1_2545 | -
Phosphoribosylglycinamide synthase | Glycine + ATP + 5-Phospho-beta-D-ribosylamine <=> Phosphate + ADP + H+ + N1-(5-Phospho-D-ribosyl)glycinamide | cytosol | 6.3.4.13 | ECOK1_4480 | -
Phosphoribosylglycinamide formyltransferase | N1-(5-Phospho-D-ribosyl)glycinamide + 10-Formyltetrahydrofolate <=> N2-Formyl-N1-(5-phospho-D-ribosyl)glycinamide + 5,6,7,8-Tetrahydrofolate + H+ | cytosol | 2.1.2.2 | ECOK1_2796 | -
Phosphoribosylformylglycinamidine synthase | L-Glutamine + H2O + N2-Formyl-N1-(5-phospho-D-ribosyl)glycinamide + ATP => L-Glutamate + 2-(Formamido)-N1-(5-phospho-D-ribosyl)acetamidine + ADP + Phosphate + H+ | cytosol | 6.3.5.3 | ECOK1_2901 | -
Phosphoribosylaminoimidazole synthase | 2-(Formamido)-N1-(5-phospho-D-ribosyl)acetamidine + ATP => 2 H+ + 5-amino-1-(5-phospho-D-ribosyl)imidazole + Phosphate + ADP | cytosol | 6.3.3.1 | ECOK1_2795 | -
Phosphoribosylaminoimidazole carboxylase | ATP + Bicarbonate + 5-amino-1-(5-phospho-D-ribosyl)imidazole => 5-phosphoribosyl-5-carboxyaminoimidazole + Phosphate + ADP + H+ | cytosol | 6.3.4.18 | ECOK1_0504 | -
Phosphoribosylaminoimidazolecarboxamide formyltransferase | 5-Amino-1-(5-Phospho-D-ribosyl)imidazole-4-carboxamide + 10-Formyltetrahydrofolate <=> 5,6,7,8-Tetrahydrofolate + 5-Formamido-1-(5-phospho-D-ribosyl)imidazole-4-carboxamide | cytosol | 2.1.2.3 | ECOK1_4482 | -
IMP cyclohydrolase | IMP + H2O <=> 5-Formamido-1-(5-phospho-D-ribosyl)imidazole-4-carboxamide | cytosol | 2.1.2.3, 3.5.4.10 | ECOK1_4482 | -
GAR transformylase-T | Formate + N1-(5-Phospho-D-ribosyl)glycinamide + ATP => ADP + N2-Formyl-N1-(5-phospho-D-ribosyl)glycinamide + H+ + Phosphate | cytosol | 2.1.2, 2.1.2.- | ECOK1_1967 | -
Dihydroorotic acid (menaquinone-8) | (S)-Dihydroorotate + Menaquinone 8 => Orotate + Menaquinol 8 | cytosol | - | ECOK1_1005 | -
Orotidine-5'-phosphate decarboxylase | H+ + Orotidine 5'-phosphate => CO2 + UMP | cytosol | 4.1.1.23 | ECOK1_1497 | -
Phosphoribosylaminoimidazolesuccinocarboxamide synthase | L-Aspartate + ATP + 5-amino-1-(5-phospho-D-ribosyl)imidazole-4-carboxylate => Phosphate + H+ + ADP + (S)-2-[5-Amino-1-(5-phospho-D-ribosyl)imidazole-4-carboxamido]succinate | cytosol | 6.3.2.6 | ECOK1_2784 | -
Adenylosuccinate lyase | (S)-2-[5-Amino-1-(5-phospho-D-ribosyl)imidazole-4-carboxamido]succinate <=> Fumarate + 5-Amino-1-(5-Phospho-D-ribosyl)imidazole-4-carboxamide | cytosol | 4.3.2.2 | ECOK1_1239 | -
Adenylsuccinate lyase | N6-(1,2-Dicarboxyethyl)-AMP <=> AMP + Fumarate | cytosol | 4.3.2.2 | ECOK1_1239 | -
Fumarate dependent DHORD | Fumarate + (S)-Dihydroorotate => Succinate + Orotate | cytosol | 1.3.98.1 | - | -
PRASCS | L-Aspartate + 5-amino-1-(5-phospho-D-ribosyl)imidazole-4-carboxylate + ATP <=> Phosphate + H+ + ADP + (S)-2-[5-Amino-1-(5-phospho-D-ribosyl)imidazole-4-carboxamido]succinate | cytosol | - | ECOK1_2784 | -
Adenylosuccinate synthase | L-Aspartate + IMP + GTP => Phosphate + 2 H+ + GDP + N6-(1,2-Dicarboxyethyl)-AMP | cytosol | 6.3.4.4 | ECOK1_4691 | -
GMP reductase | GMP + NADPH + 2 H+ => IMP + NADP+ + Ammonium | cytosol | 1.7.1.7 | ECOK1_0104 | -
IMP dehydrogenase | IMP + H2O + NAD+ => NADH + H+ + Xanthosine 5'-phosphate | cytosol | 1.1.1.205 | ECOK1_2853 | -
GMP synthase | L-Glutamine + Xanthosine 5'-phosphate + H2O + ATP => L-Glutamate + AMP + Diphosphate + 2 H+ + GMP | cytosol | 6.3.5.2 | ECOK1_2852 | -

Subsystem: Purine and Pyrimidine Biosynthesis